A KEGG organism pathway
Organism: Bacillus thuringiensis BMB171 (Prokaryotes > Bacteria > Bacilli > Bacillus)
Projected from a reference pathway through KEGG orthologs, so not all of it need apply to this organism.

Reaction sequence 1:
1. L-Serine => O-Acetyl-L-serine. L-Serine + Acetyl-CoA <=> O-Acetyl-L-serine + CoA (R00586, EC 2.3.1.30). Catalysed by serine O-acetyltransferase: cysE (BMB171_C0085).
2. O-Acetyl-L-serine + Hydrogen sulfide => L-Cysteine. O-Acetyl-L-serine + Hydrogen sulfide <=> L-Cysteine + Acetate (R00897, EC 2.5.1.47). Catalysed by cysteine synthase: cysK1 (BMB171_C0063), cysK2 (BMB171_C1630).

Reaction sequence 2:
1. Sulfate <=> Adenylyl sulfate. ATP + Sulfate <=> Diphosphate + Adenylyl sulfate (R00529, EC 2.7.7.4). Catalysed by sulfate adenylyltransferase: sat (BMB171_C1259).
2. Adenylyl sulfate => 3'-Phosphoadenylyl sulfate. ATP + Adenylyl sulfate <=> ADP + 3'-Phosphoadenylyl sulfate (R00509, EC 2.7.1.25). Catalysed by adenylylsulfate kinase: cysC (BMB171_C1260).
3. 3'-Phosphoadenylyl sulfate => Sulfite. Thioredoxin + 3'-Phosphoadenylyl sulfate <=> Thioredoxin disulfide + Sulfite + Adenosine 3',5'-bisphosphate (R02021, EC 1.8.4.8). Catalysed by phosphoadenosine phosphosulfate reductase: cysH (BMB171_C1258).
4. Sulfite <=> Hydrogen sulfide. Hydrogen sulfide + 3 NADP+ + 3 H2O <=> Sulfite + 3 NADPH + 3 H+ (R00858, EC 1.8.1.2). Catalysed by sulfite reductase (NADPH) flavoprotein alpha-component: BMB171_C4391.

Further reactions:
* 3'-Phosphoadenylyl sulfate => Adenylyl sulfate. 3'-Phosphoadenylyl sulfate + H2O <=> Adenylyl sulfate + Orthophosphate (R00508, EC 3.1.3.7). Catalysed by bifunctional oligoribonuclease and PAP phosphatase NrnA: BMB171_C4249.
* O-Succinyl-L-homoserine + Hydrogen sulfide => Succinate + L-Homocysteine. O-Succinyl-L-homoserine + Hydrogen sulfide <=> L-Homocysteine + Succinate (R01288, EC 2.5.1.48). Catalysed by cystathionine gamma-synthase: metI (BMB171_C3924).
* L-Homocysteine => Hydrogen sulfide. L-Homocysteine + H2O <=> Hydrogen sulfide + Ammonia + 2-Oxobutanoate (R01283, EC 4.4.1.2). Catalysed by cystathionine gamma-lyase / homocysteine desulfhydrase: BMB171_C4033.
* Hydrogen sulfide => Polysulfide. n Hydrogen sulfide + n Quinone <=> Polysulfide + n Hydroquinone (R10152, EC 1.8.5.4). Catalysed by sulfide:quinone oxidoreductase: BMB171_C3185.
* Thiosulfate => Sulfite. Thiosulfate + Cyanide ion <=> Sulfite + Thiocyanate (R01931, EC 2.8.1.1). Catalysed by thiosulfate/3-mercaptopyruvate sulfurtransferase: BMB171_C1412.
* L-Homoserine => O-Succinyl-L-homoserine. Succinyl-CoA + L-Homoserine <=> CoA + O-Succinyl-L-homoserine (R01777, EC 2.3.1.46). Catalysed by homoserine O-acetyltransferase/O-succinyltransferase: BMB171_C4371; homoserine O-succinyltransferase/O-acetyltransferase: metA (BMB171_C4999).
* Alkanesulfonate => Sulfite. Alkanesulfonate + Reduced FMN + Oxygen <=> Aldehyde + FMN + Sulfite + H2O (R07210, EC 1.14.14.5). Catalysed by alkanesulfonate monooxygenase: ssuD (BMB171_C2616).
* Methanesulfonic acid => Sulfite. Methanesulfonic acid + Reduced FMN + Oxygen <=> FMN + Sulfite + H2O + Formaldehyde (R10206, EC 1.14.14.34, 1.14.14.5). Catalysed by alkanesulfonate monooxygenase: ssuD.

Other genes on the map:
* BMB171_C0964: Sulfate-binding protein [K23163]
* BMB171_C0965: Sulfate transport system permease protein cysT [K02046]
* BMB171_C0966: Sulfate transport system permease protein cysW [K02047]
* BMB171_C0967: Sulfate transport ATP-binding protein cysA [K02045; EC 7.3.2.3]
* BMB171_C2618: alkanesulfonates-binding protein [K15553]
* BMB171_C2617: alkanesulfonate ABC transporter permease [K15554]
* BMB171_C2619: alkanesulfonates transporter ATP-binding protein [K15555; EC 7.6.2.14]

Name of this pathway: Sulfur metabolism - Bacillus thuringiensis BMB171
KEGG pathway btb00920
Class: Metabolism > Energy metabolism

Modules complete in this genome:
* Cysteine biosynthesis, serine => cysteine (M00021)
